One subsystem of 725.21 (emmamglass/PATHGENN), a genome-scale metabolic model of Haemophilus influenzae biotype aegyptius: 7 reactions and 1 gene.
The model file names no subsystems; reactions are grouped by the subsystem or pathway that their identifiers have in BiGG, VMH, KEGG or MetaCyc, so a group may be only a fragment of its pathway.
The model names genes by KEGG entries, such as dex:HWD60_13890. These are probably homologs, not this organism's own genes.

reaction | equation | compartment | EC | gene rule | PMID
Enoyl-Coa Hydratase (C8:0) | (S)-Hydroxyoctanoyl-CoA ⇌ (2E)-Octenoyl-CoA + H2O | cytosol | 4.2.1.17, 4.2.1.74 | dex:HWD60_13890 | -
Enoyl-Coa Hydratase (C6:0) | (S)-Hydroxyhexanoyl-CoA ⇌ (2E)-Hexenoyl-CoA + H2O | cytosol | 4.2.1.-, 4.2.1.17, 4.2.1.74 | dex:HWD60_13890 | -
Enoyl-Coa Hydratase (C14:0) | (S)-3-Hydroxytetradecanoyl-CoA ⇌ (2E)-Tetradecenoyl-CoA + H2O | cytosol | 4.2.1.17, 4.2.1.74 | dex:HWD60_13890 | -
Enoyl-Coa Hydratase (C12:0) | (S)-3-Hydroxydodecanoyl-CoA ⇌ (2E)-Dodecenoyl-CoA + H2O | cytosol | 4.2.1.17, 4.2.1.74 | dex:HWD60_13890 | -
Enoyl-Coa Hydratase (C10:0) | (S)-Hydroxydecanoyl-CoA ⇌ (2E)-Decenoyl-CoA + H2O | cytosol | 4.2.1.17, 4.2.1.74 | dex:HWD60_13890 | -
(3S)-3-Hydroxyacyl-CoA hydro-lyase | (S)-3-Hydroxyacyl-CoA ⇌ trans-2-Enoyl-CoA + H2O | cytosol | 4.2.1.-, 4.2.1.134, 4.2.1.17 | dex:HWD60_13890 | -
Enoyl-Coa Hydratase (C16:0) | (S)-3-Hydroxyhexadecanoyl-CoA ⇌ (2E)-Hexadecenoyl-CoA + H2O | cytosol | 4.2.1.17, 4.2.1.74 | dex:HWD60_13890 | -

Subsystem: Fatty acid elongation